Cardiolipin Biosynthesis CL(12:0/14:1(9Z)/22:1(9Z)/24:1(11Z)) (PW006796)

Organism: Saccharomyces cerevisiae S288C
Source: YMDB

Proteins
Probable 1-acyl-sn-glycerol-3-phosphate acyltransferase (SLC1, YDL052C, P33333); Glycerol-3-phosphate O-acyltransferase 1 (GPT1, YBL011W, P32784); Glycerol-3-phosphate O-acyltransferase 2 (GPT2, YKR067W, P36148); Lysophospholipid acyltransferase (ALE1, YOR175C, Q08548); CDP-diacylglycerol--glycerol-3-phosphate 3-phosphatidyltransferase (PGS1, YCL004W, P25578); Phosphatidate cytidylyltransferase (CDS1, YBR029C, P38221); Cardiolipin synthase (CRD1, YDL142C, Q07560); Lipase 5 (TGL5, YOR081C, Q12043); Lipase 4 (TGL4, YKR089C, P36165); Phosphatidylglycerophosphatase GEP4, mitochondrial (GEP4, YHR100C, P38812); Taz1p (N1NWI7); Cld1p (N1P9W4); Mitochondrial distribution and morphology protein 35 (MDM35, YKL053C-A, O60200); Mitochondrial distribution and morphology protein 10 (MDM10, YAL010C, P18409); Maintenance of mitochondrial morphology protein 1 (MMM1, YLL006W, P41800); Mitochondrial distribution and morphology protein 34 (MDM34, YGL219C, P53083); Phosphatidate cytidylyltransferase, mitochondrial (TAM41, YGR046W, P53230); Protein UPS1, mitochondrial (UPS1, YLR193C, Q05776); Lysophosphatidic acid:oleoyl-CoA acyltransferase 1 (LOA1, YPR139C, Q06508); Mitochondrial distribution and morphology protein 12 (MDM12, YOL009C, Q92328)

Metabolites
Coenzyme A; Glycerol 3-phosphate; Pyrophosphate; LPA(16:0/0:0); Cytidine triphosphate; Palmityl-CoA; Dihydroxyacetone phosphate; Cytidine monophosphate; NADPH; NADP; hexadec-2-enoyl-CoA; palmitoyl-CoA; hydron; water; phosphate; PA(16:0/16:1(9Z)); CL(12:0/14:1(9Z)/22:1(9Z)/24:1(11Z)); 1-MLCL(0:0/16:0/16:0/16:0); 2-MLCL(16:0/16:0/16:0/0:0); CDP-DG(12:0/14:1(9Z)); CDP-DG(22:1(9Z)/24:1(11Z)); PA(12:0/14:1(9Z)); PGP(16:0/16:0); PG(16:0/16:0); Glycerone phosphate

Reactions of these enzymes among the pathway's metabolites
1. PA(12:0/14:1(9Z)) + Hydrogen Ion + Cytidine triphosphate => Pyrophosphate + CDP-DG(12:0/14:1(9Z)); enzyme: Phosphatidate cytidylyltransferase (CDS1), Phosphatidate cytidylyltransferase, mitochondrial (TAM41)
2. CDP-DG(12:0/14:1(9Z)) + Glycerol 3-phosphate => PGP(16:0/16:0) + Hydrogen Ion + Cytidine monophosphate; enzyme: CDP-diacylglycerol--glycerol-3-phosphate 3-phosphatidyltransferase (PGS1)
3. PGP(16:0/16:0) + water => phosphate + PG(16:0/16:0); enzyme: Phosphatidylglycerophosphatase GEP4, mitochondrial (GEP4)
4. PG(16:0/16:0) + CDP-DG(22:1(9Z)/24:1(11Z)) => Cytidine monophosphate + Hydrogen Ion + CL(12:0/14:1(9Z)/22:1(9Z)/24:1(11Z)); enzyme: Cardiolipin synthase (CRD1)
5. CL(12:0/14:1(9Z)/22:1(9Z)/24:1(11Z)) => 1-MLCL(0:0/16:0/16:0/16:0); enzyme: Cld1p (N1P9W4)
6. 2-MLCL(16:0/16:0/16:0/0:0) => CL(12:0/14:1(9Z)/22:1(9Z)/24:1(11Z)); enzyme: Taz1p (N1NWI7)